Biotin metabolism in Acinetobacter baumannii WC 692
Subsystem of AGORA2 Acinetobacter baumannii WC 692, a genome-scale metabolic model of Acinetobacter baumannii WC 692, version 2.01. It holds 15 reactions and 7 genes.

reaction | equation | compartment | EC | gene rule | PMID
8-amino-7-oxononanoate synthase | L-alanine + H+ + Pimeloyl-CoA <=> 8-Amino-7-oxononanoate + CO2 + CoA | cytosol | 2.3.1.47 | - | -
adenosylmethionine-8-amino-7-oxononanoate transaminase | 8-Amino-7-oxononanoate + S-Adenosyl-L-methionine <=> S-Adenosyl-4-methylthio-2-oxobutanoate + 7,8-Diaminononanoate | cytosol | 2.6.1.62 | 903913.3.2894.peg | -
dethiobiotin synthase | ATP + CO2 + 7,8-Diaminononanoate => ADP + Dethiobiotin + 3 H+ + phosphate | cytosol | 6.3.3.3 | 903913.3.2897.peg | -
Biotin synthase | S-Adenosyl-L-methionine + Dethiobiotin + Sulfur => Biotin + 5-Deoxyadenosine + H+ + L-methionine | cytosol | 2.8.1.6 | 903913.3.3412.peg | -
biotin-carboxyl-carrier-protein:carbon-dioxide ligase (ADP-forming) | Holocarboxylase (biotin covalent bound to Lys residue of apoC) + ATP + Bicarbonate => ADP + Carboxybiotin-carboxyl-carrier protein + H+ + phosphate | cytosol | - | (ACINWC692_RS09235 or ACINWC692_RS16370) and (ACINWC692_RS16365 or ACINWC692_RS09235) and unknown genes | -
Malonyl-CoA methyltransferase BioC | S-Adenosyl-L-methionine + Malonyl-CoA => S-Adenosyl-L-homocysteine + Malonyl-CoA methyl ester | cytosol | 2.1.1.197 | - | -
Malonyl-CoA condensation catalyzed by FabH | H+ + Malonyl-[acyl-carrier protein] + Malonyl-CoA methyl ester => 3-ketoglutaryl-ACP methyl ester + CO2 + CoA | cytosol | - | - | -
3-ketoacyl-ACP-reductase (FabG) | 3-ketoglutaryl-ACP methyl ester + H+ + NADPH => 3-hydroxyglutaryl-ACP methyl ester + NADP+ | cytosol | - | - | -
3-hydroxyacyl-ACP-dehydratase (FabZ) | 3-hydroxyglutaryl-ACP methyl ester => Enoylglutaryl-ACP methyl ester + H2O | cytosol | - | - | -
Enoyl-ACP-reductase (FabI) | Enoylglutaryl-ACP methyl ester + H+ + NADPH => Glutaryl-ACP methyl ester + NADP+ | cytosol | - | - | -
Glutaryl-ACP condensation catalyzed by FabB or FabF | Glutaryl-ACP methyl ester + H+ + Malonyl-[acyl-carrier protein] => 3-ketopimeloyl-ACP methyl ester + acyl carrier protein + CO2 | cytosol | - | - | -
3-ketoacyl-ACP-reductase (FabG) | 3-ketopimeloyl-ACP methyl ester + H+ + NADPH => 3-hydroxypimeloyl-ACP methyl ester + NADP+ | cytosol | - | - | -
3-hydroxyacyl-ACP-dehydratase (FabZ) | 3-hydroxypimeloyl-ACP methyl ester => Enoylpimeloyl-ACP methyl ester + H2O | cytosol | - | - | -
Enoyl-ACP-reductase (FabI) | Enoylpimeloyl-ACP methyl ester + H+ + NADPH => NADP+ + Pimeloyl-ACP methyl ester | cytosol | - | - | -
Cleavage of ester from pimeloyl-ACP methyl ester (BioH) | H2O + Pimeloyl-ACP methyl ester => H+ + methanol + Pimeloyl-ACP | cytosol | 3.1.1.85 | 903913.3.2893_6.peg | -

Genes: 903913.3.2894.peg, ACINWC692_RS09235, ACINWC692_RS16370, ACINWC692_RS16365, 903913.3.3412.peg, 903913.3.2897.peg, 903913.3.2893_6.peg